TCA Cycle (SMP0518523)

Organism: Oxalobacter formigenes HOxBLS
Category: Metabolite Pathway / Metabolic
Propagated by homology from SMP0000802

Summary:
The citric acid cycle (also named tricarboxylic acid (TCA) cycle or the Krebs cycle), is a collection of 9 enzyme-catalyzed chemical reactions that occur in all living cells undergoing aerobic respiration. The citric acid cycle itself was officially identified in 1937 by Hans Adolf Krebs, who received the Nobel Prize for this discovery in 1953. In eukaryotes, the citric acid cycle occurs in the mitochondria. In prokaryotes, the TCA cycle occurs in the cytoplasm. The TCA cycle starts with acetyl-CoA, which is the “fuel†for the entire cycle. This important molecule comes from the breakdown of glycogen (a stored form of glucose), fats, and many amino acids. At beginning, acetyl-CoA first transfers its 2-carbon acetyl group to the 4-carbon acceptor compound called oxaloacetate to form the 6-carbon compound (citrate) for which the cycle is named. The resulting citrate will have numbers of chemical transformations, whereby it loses one carboxyl group (leading to the 5-carbon compound called alpha-ketoglutarate) and then a second carboxyl group (leading to the 4-carbon compound called succinate). Succinate molecule is further oxidized to fumarate, then malate and finally oxaloacetate. The regeneration of the 4-carbon oxaloacetate, allows the TCA cycle to continue. Oxidation step generates energy that is transferring energy-rich electrons for NAD+ to form NADH in TCA cycle. Each acetyl group will generate 3 NADH in TCA cycle.